De Novo Triacylglycerol Biosynthesis TG(14:0/20:2(11Z,14Z)/24:1(15Z)) (SMP0064231, PW065241)

Organism: Mus musculus
Category: Metabolic

Description
A triglyceride (TG, triacylglycerol, TAG, or triacylglyceride) is an ester derived from glycerol and three fatty acids. Triglycerides are the main constituents of body fat in humans and other animals, as well as vegetable fat. They are also present in the blood to enable the bidirectional transference of adipose fat and blood glucose from the liver, and are a major component of human skin oils (Wikipedia). De novo biosynthesis of triglycerides is also known as the phosphatidic acid pathway, and it is mainly associated with the liver and adipose tissue. All membrane-localized enzymes are coloured dark green in the image. First, dihydroxyacetone phosphate (or glycerone phosphate) from glycolysis is used by the cytosolic enzyme glycerol-3-phosphate dehydrogenase [NAD(+)] to synthesize sn-glycerol 3-phosphate. Second, the mitochondrial outer membrane enzyme glycerol-3-phosphate acyltransferase esterifies an acyl-group to the sn-1 position of sn-glycerol 3-phosphate to form 1-acyl-sn-glycerol 3-phosphate (lysophosphatidic acid or LPA). The next three steps are localized to the endoplasmic reticulum membrane. The enzyme 1-acyl-sn-glycerol-3-phosphate acyltransferase converts LPA into phosphatidic acid (1,2-diacyl-sn-glycerol 3-phosphate) by esterifying an acyl-group to the sn-2 position of the glycerol backbone. Next, magnesium-dependent phosphatidate phosphatase catalyzes the conversion of phosphatidic acid into diacylglycerol. Last, the enzyme diacylglycerol O-acyltransferase synthesizes triacylglycerol from diacylglycerol and a fatty acyl-CoA.

Reactions and transport
1. NADH + Dihydroxyacetone phosphate + Hydrogen Ion => NAD + Glycerol 3-phosphate; catalyst: Glycerol-3-phosphate dehydrogenase [NAD(+)], cytoplasmic (Gpd1)
2. Tetradecanoyl-CoA + Glycerol 3-phosphate => Coenzyme A + LPA(14:0/0:0); catalyst: Glycerol-3-phosphate acyltransferase 1, mitochondrial (Gpam)
3. Transport: LPA(14:0/0:0) [Mitochondrial Outer Membrane] => LPA(14:0/0:0) [Endoplasmic Reticulum Membrane]
4. LPA(14:0/0:0) + Eicosadienoyl-CoA => Coenzyme A + PA(14:0/20:2(11Z,14Z)); catalyst: 1-acyl-sn-glycerol-3-phosphate acyltransferase beta (Agpat2)
5. Water + PA(14:0/20:2(11Z,14Z)) => DG(14:0/20:2(11Z,14Z)/0:0) + Phosphate; catalyst: Phosphatidate phosphatase LPIN1 (Lpin1)
6. Nervonoyl-CoA + DG(14:0/20:2(11Z,14Z)/0:0) => Coenzyme A + TG(14:0/20:2(11Z,14Z)/24:1(15Z)); catalyst: Diacylglycerol O-acyltransferase 1 (Dgat1)

Linked pathways
Glycolysis via Dihydroxyacetone phosphate

Proteins
Diacylglycerol O-acyltransferase 1 (Dgat1, Q9Z2A7); Glycerol-3-phosphate acyltransferase 1, mitochondrial (Gpam, Q61586); Phosphatidate phosphatase LPIN1 (Lpin1, Q91ZP3); 1-acyl-sn-glycerol-3-phosphate acyltransferase beta (Agpat2, Q8K3K7); Glycerol-3-phosphate dehydrogenase [NAD(+)], cytoplasmic (Gpd1, P13707)

Metabolites
Coenzyme A; DG(14:0/20:2(11Z,14Z)/0:0); Dihydroxyacetone phosphate; Eicosadienoyl-CoA; Glycerol 3-phosphate; Hydrogen Ion; LPA(14:0/0:0); NAD; NADH; Nervonoyl-CoA; PA(14:0/20:2(11Z,14Z)); Phosphate; TG(14:0/20:2(11Z,14Z)/24:1(15Z)); Tetradecanoyl-CoA; Water